Nucleotide salvage pathway in Streptococcus agalactiae BSU96
Subsystem of AGORA2 Streptococcus agalactiae BSU96, a genome-scale metabolic model of Streptococcus agalactiae BSU96, version 2.01. It holds 4 reactions and 8 genes.

1. Adenine Phosphoribosyltransferase (ADPT), EC 2.4.2.7, 2.4.2.8
   Adenine + 5-Phospho-alpha-D-ribose 1-diphosphate → AMP + Diphosphate  (cytosol)
   Genes: SAG0105_RS115660 or QOR44_RS06015
   Rhea 16612; KEGG R00190; MetaNetX MNXR95482

2. Guanine Phosphoribosyltransferase (GUAPRT), EC 2.4.2.22, 2.4.2.7, 2.4.2.8
   Guanine + 5-Phospho-alpha-D-ribose 1-diphosphate → GMP + Diphosphate  (cytosol)
   Genes: hpt or SAG0105_RS119615
   Rhea 25427; KEGG R01229; MetaNetX MNXR100409

3. Hypoxanthine Phosphoribosyltransferase (Hypoxanthine) (HXPRT), EC 2.4.2.8
   Hypoxanthine + 5-Phospho-alpha-D-ribose 1-diphosphate → IMP + Diphosphate  (cytosol)
   Genes: SAG0105_RS119615 or hpt
   Rhea 17976; KEGG R01132; MetaNetX MNXR100752

4. uracil phosphoribosyltransferase (UPPRT), EC 2.4.2.9
   5-Phospho-alpha-D-ribose 1-diphosphate + uracil → Diphosphate + UMP  (cytosol)
   Genes: SAG0105_RS117415 and (SAG0105_RS117415 or upp or WP_000155913.1 or SAG0105_RS113735)
   KEGG R00966; MetaNetX MNXR105142